One subsystem of Chlamydomonas_reinhardtii_SEED_model (FarukEfe/McMasterU-iGEM-2025-Modelling), a genome-scale metabolic model of Chlamydomonas reinhardtii: 4 reactions and 4 genes.
The model file names no subsystems; reactions are grouped by the subsystem or pathway that their identifiers have in BiGG, VMH, KEGG or MetaCyc, so a group may be only a fragment of its pathway.

reaction | equation | compartment | EC | gene rule | PMID
2-keto-isovalerate dehydrogenase (lipoamide) | CO2 + BCAA-dehydrogenase-2MP-DH-lipoyl → H+ + 3-Methyl-2-oxobutanoate + BCAA-dehydrogenase-lipoyl | stroma_0 | 1.2.4.4 | Cre12.g539900.t1.1 | -
2-keto-isovalerate dehydrogenase (lipoamide) | CO2 + BCAA-dehydrogenase-2MP-DH-lipoyl → H+ + 3-Methyl-2-oxobutanoate + BCAA-dehydrogenase-lipoyl | mitochondria_0 | 1.2.4.4 | Cre12.g539900.t1.1 or Cre06.g311050.t1.2 | -
RXN-7719 | NAD + BCAA-dehydrogenase-DH-lipoyl ⇌ NADH + H+ + BCAA-dehydrogenase-lipoyl | mitochondria_0 | 1.8.1.4 | Cre18.g749847.t1.1 | -
dihydrolipoyl transacylase m0 | CoA + BCAA-dehydrogenase-2MP-DH-lipoyl → Isobutyryl-CoA + BCAA-dehydrogenase-DH-lipoyl | mitochondria_0 | 2.3.1.168 | Cre04.g228350.t1.1 | -

Genes: Cre12.g539900.t1.1, Cre06.g311050.t1.2, Cre04.g228350.t1.1, Cre18.g749847.t1.1

Subsystem: 2-oxoisovalerate decarboxylation to isobutanoyl-CoA